1260.177 (emmamglass/Bacterial_Pathogens_GENRE_Database): Phenylalanine, tyrosine and tryptophan biosynthesis
Organism: Finegoldia magna
12 reactions and 17 genes.
The model file names no subsystems; reactions are grouped by the subsystem or pathway that their identifiers have in BiGG, VMH, KEGG or MetaCyc, so a group may be only a fragment of its pathway.
Gene identifiers with a prefix, such as cld:CLSPO_c20040, appear to be sequence matches in KEGG and can belong to other species.

reaction | equation | compartment | EC | gene rule | PMID
rxn38069_c: Dahpsyn-Rxn.N | D-Erythrose4-phosphate + H2O + Phosphoenolpyruvate => Phosphate + DAHP | cytosol | 2.5.1.54, 4.1.2.15 | cld:CLSPO_c20040 or fma:FMG_1243 | -
rxn32559_c: 3-Dehydroquinate-Synthase-Rxn.D | DAHP => 5-Dehydroquinate + Phosphate | cytosol | 4.2.3.4 | fma:FMG_1242 or cac:CA_C0894 | -
rxn30580_c: 3-DEHYDROQUINATE-DEHYDRATASE-RXN | 5-Dehydroquinate <=> H2O + 3-Dehydroshikimate | cytosol | 4.2.1.10 | ped:ING2D1G_1465 or fma:FMG_1237 | -
rxn27110_c: Shikimate 5-Dehydrogenase | Shikimate + NADP <=> 3-Dehydroshikimate + NADPH + H+ | cytosol | 1.1.1.25, 1.1.1.282 | fma:FMG_1238 or ped:ING2D1G_1466 | -
rxn19253_c: L-Arogenate hydro-lyase (decarboxylating) | Pretyrosine + H+ => L-Phenylalanine + H2O + CO2 | cytosol | 4.2.1.51, 4.2.1.91 | ddn:DND132_2219 | -
rxn33166_c: 3-Phosphoshikimate 1-Carboxyvinyltransferase | 3-phosphoshikimate + Phosphoenolpyruvate => Phosphate + 5-O--1-Carboxyvinyl-3-phosphoshikimate | cytosol | 2.5.1.19 | fma:FMG_1241 or crs:FQB35_04960 | -
rxn32460_c: Chorismate Synthase | 5-O--1-Carboxyvinyl-3-phosphoshikimate => Phosphate + Chorismate | cytosol | 4.2.3.5 | ruj:E5Z56_06560 or fma:FMG_1240 | -
rxn38043_c: ANS | L-Glutamine + Chorismate => Anthranilate + Pyruvate + L-Glutamate + H+ | cytosol | 4.1.3.27 | bba:Bd0234 | -
rxn38274_c: ANPRT | Anthranilate + PRPP => N-5-phosphoribosyl-anthranilate + PPi + H+ | cytosol | 2.4.2.18 | daa:AKL17_1428 | -
rxn32242_c: Chorismate Pyruvate-Lyase (Amino-Accepting; Anthranilate-Forming) | NH3 + Chorismate => H2O + Pyruvate + H+ + Anthranilate | cytosol | 4.1.3.27 | bba:Bd0234 | -
rxn33299_c: Chorismate Mutase | Chorismate => Prephenate | cytosol | 5.4.99.5 | jar:G7057_06415 or fma:FMG_1239 | -
rxn33346_c: Prephenate Dehydratase | Prephenate + H+ => Phenylpyruvate + H2O + CO2 | cytosol | 4.2.1.51, 4.2.1.91 | ddn:DND132_2219 | -